Tryptophan metabolism in Bacillus cereus (strain AH820) (part 18 of 20)
Subsystem of Path2Models BMID000000140499, a genome-scale metabolic model of Bacillus cereus (strain AH820). It holds 25 reactions and 5739 genes.
The model assigns no subsystems; reactions are grouped by the KEGG pathway of their KEGG reaction, so a group may be only a fragment of its pathway. Arrows are two-way because the pipeline did not curate directions.

(continued) or MetaCyc_GHSL_1385_MONOMER_4228 or MetaCyc_GHSL_1385_MONOMER_4229 or MetaCyc_GHSL_1385_MONOMER_4230 or MetaCyc_GHSL_1385_MONOMER_4231 or MetaCyc_GHSL_1385_MONOMER_4232 or MetaCyc_GHSL_1385_MONOMER_4233 or MetaCyc_GHSL_1385_MONOMER_4234 or MetaCyc_GHSL_1385_MONOMER_4235 or MetaCyc_GHSL_1385_MONOMER_4236 or MetaCyc_GHSL_1385_MONOMER_4237 or MetaCyc_GHSL_1385_MONOMER_4238 or MetaCyc_GHSL_1385_MONOMER_4239 or MetaCyc_GHSL_1385_MONOMER_4240 or MetaCyc_GHSL_1385_MONOMER_4241 or MetaCyc_GHSL_1385_MONOMER_4242 or MetaCyc_GHSL_1385_MONOMER_4243 or MetaCyc_GHSL_1385_MONOMER_4244 or MetaCyc_GHSL_1385_MONOMER_4245 or MetaCyc_GHSL_1385_MONOMER_4246 or MetaCyc_GHSL_1385_MONOMER_4247 or MetaCyc_GHSL_1385_MONOMER_4248 or MetaCyc_GHSL_1385_MONOMER_4249 or MetaCyc_GHSL_1385_MONOMER_4250 or MetaCyc_GHSL_1385_MONOMER_4251 or MetaCyc_GHSL_1385_MONOMER_4252 or MetaCyc_GHSL_1385_MONOMER_4253 or MetaCyc_GHSL_1385_MONOMER_4254 or MetaCyc_GHSL_1385_MONOMER_4255 or MetaCyc_GHSL_1385_MONOMER_4256 or MetaCyc_GHSL_1385_MONOMER_4257 or MetaCyc_GHSL_1385_MONOMER_4258 or MetaCyc_GHSL_1385_MONOMER_4259 or MetaCyc_GHSL_1385_MONOMER_4260 or MetaCyc_GHSL_1385_MONOMER_4261 or MetaCyc_GHSL_1385_MONOMER_4262 or MetaCyc_GHSL_1385_MONOMER_4263 or MetaCyc_GHSL_1385_MONOMER_4264 or MetaCyc_GHSL_1385_MONOMER_4265 or MetaCyc_GHSL_1385_MONOMER_4266 or MetaCyc_GHSL_1385_MONOMER_4267 or MetaCyc_GHSL_1385_MONOMER_4268 or MetaCyc_GHSL_1385_MONOMER_4269 or MetaCyc_GHSL_1385_MONOMER_4270 or MetaCyc_GHSL_1385_MONOMER_4271 or MetaCyc_GHSL_1385_MONOMER_4272 or MetaCyc_GHSL_1385_MONOMER_4273 or MetaCyc_GHSL_1385_MONOMER_4274 or MetaCyc_GHSL_1385_MONOMER_4275 or MetaCyc_GHSL_1385_MONOMER_4276 or MetaCyc_GHSL_1385_MONOMER_4277 or MetaCyc_GHSL_1385_MONOMER_4278 or MetaCyc_GHSL_1385_MONOMER_4279 or MetaCyc_GHSL_1385_MONOMER_4280 or MetaCyc_GHSL_1385_MONOMER_4281 or MetaCyc_GHSL_1385_MONOMER_4282 or MetaCyc_GHSL_1385_MONOMER_4283 or MetaCyc_GHSL_1385_MONOMER_4284 or MetaCyc_GHSL_1385_MONOMER_4285 or MetaCyc_GHSL_1385_MONOMER_4286 or MetaCyc_GHSL_1385_MONOMER_4287 or MetaCyc_GHSL_1385_MONOMER_4288 or MetaCyc_GHSL_1385_MONOMER_4289 or MetaCyc_GHSL_1385_MONOMER_4290 or MetaCyc_GHSL_1385_MONOMER_4291 or MetaCyc_GHSL_1385_MONOMER_4292 or MetaCyc_GHSL_1385_MONOMER_4293 or MetaCyc_GHSL_1385_MONOMER_4294 or MetaCyc_GHSL_1385_MONOMER_4295 or MetaCyc_GHSL_1385_MONOMER_4296 or MetaCyc_GHSL_1385_MONOMER_4297 or MetaCyc_GHSL_1385_MONOMER_4298 or MetaCyc_GHSL_1385_MONOMER_4299 or MetaCyc_GHSL_1385_MONOMER_4300 or MetaCyc_GHSL_1385_MONOMER_4301 or MetaCyc_GHSL_1385_MONOMER_4302 or MetaCyc_GHSL_1385_MONOMER_4303 or MetaCyc_GHSL_1385_MONOMER_4304 or MetaCyc_GHSL_1385_MONOMER_4305 or MetaCyc_GHSL_1385_MONOMER_4306 or MetaCyc_GHSL_1385_MONOMER_4307 or MetaCyc_GHSL_1385_MONOMER_4308 or MetaCyc_GHSL_1385_MONOMER_4309 or MetaCyc_GHSL_1385_MONOMER_4310 or MetaCyc_GHSL_1385_MONOMER_4311 or MetaCyc_GHSL_1385_MONOMER_4312 or MetaCyc_GHSL_1385_MONOMER_4313 or MetaCyc_GHSL_1385_MONOMER_4314 or MetaCyc_GHSL_1385_MONOMER_4315 or MetaCyc_GHSL_1385_MONOMER_4316 or MetaCyc_GHSL_1385_MONOMER_4317 or MetaCyc_GHSL_1385_MONOMER_4318 or MetaCyc_GHSL_1385_MONOMER_4319 or MetaCyc_GHSL_1385_MONOMER_4320 or MetaCyc_GHSL_1385_MONOMER_4321 or MetaCyc_GHSL_1385_MONOMER_4322 or MetaCyc_GHSL_1385_MONOMER_4323 or MetaCyc_GHSL_1385_MONOMER_4324 or MetaCyc_GHSL_1385_MONOMER_4325 or MetaCyc_GHSL_1385_MONOMER_4326 or MetaCyc_GHSL_1385_MONOMER_4327 or MetaCyc_GHSL_1385_MONOMER_4328 or MetaCyc_GHSL_1385_MONOMER_4329 or MetaCyc_GHSL_1385_MONOMER_4330 or MetaCyc_GHSL_1385_MONOMER_4331 or MetaCyc_GHSL_1385_MONOMER_4332 or MetaCyc_GHSL_1385_MONOMER_4333 or MetaCyc_GHSL_1385_MONOMER_4334 or MetaCyc_GHSL_1385_MONOMER_4335 or MetaCyc_GHSL_1385_MONOMER_4336 or MetaCyc_GHSL_1385_MONOMER_4337 or MetaCyc_GHSL_1385_MONOMER_4338 or MetaCyc_GHSL_1385_MONOMER_4339 or MetaCyc_GHSL_1385_MONOMER_4340 or MetaCyc_GHSL_1385_MONOMER_4341 or MetaCyc_GHSL_1385_MONOMER_4342 or MetaCyc_GHSL_1385_MONOMER_4343 or MetaCyc_GHSL_1385_MONOMER_4344 or MetaCyc_GHSL_1385_MONOMER_4345 or MetaCyc_GHSL_1385_MONOMER_4346 or MetaCyc_GHSL_1385_MONOMER_4347 or MetaCyc_GHSL_1385_MONOMER_4348 or MetaCyc_GHSL_1385_MONOMER_4349 or MetaCyc_GHSL_1385_MONOMER_4350 or MetaCyc_GHSL_1385_MONOMER_4351 or MetaCyc_GHSL_1385_MONOMER_4352 or MetaCyc_GHSL_1385_MONOMER_4353 or MetaCyc_GHSL_1385_MONOMER_4354 or MetaCyc_GHSL_1385_MONOMER_4355 or MetaCyc_GHSL_1385_MONOMER_4356 or MetaCyc_GHSL_1385_MONOMER_4357 or MetaCyc_GHSL_1385_MONOMER_4358 or MetaCyc_GHSL_1385_MONOMER_4359 or MetaCyc_GHSL_1385_MONOMER_4360 or MetaCyc_GHSL_1385_MONOMER_4361 or MetaCyc_GHSL_1385_MONOMER_4362 or MetaCyc_GHSL_1385_MONOMER_4363 or MetaCyc_GHSL_1385_MONOMER_4364 or MetaCyc_GHSL_1385_MONOMER_4365 or MetaCyc_GHSL_1385_MONOMER_4366 or MetaCyc_GHSL_1385_MONOMER_4367 or MetaCyc_GHSL_1385_MONOMER_4368 or MetaCyc_GHSL_1385_MONOMER_4369 or MetaCyc_GHSL_1385_MONOMER_4370 or MetaCyc_GHSL_1385_MONOMER_4371 or MetaCyc_GHSL_1385_MONOMER_4372 or MetaCyc_GHSL_1385_MONOMER_4373 or MetaCyc_GHSL_1385_MONOMER_4374 or MetaCyc_GHSL_1385_MONOMER_4375 or MetaCyc_GHSL_1385_MONOMER_4376 or MetaCyc_GHSL_1385_MONOMER_4377 or MetaCyc_GHSL_1385_MONOMER_4378 or MetaCyc_GHSL_1385_MONOMER_4379 or MetaCyc_GHSL_1385_MONOMER_4380 or MetaCyc_GHSL_1385_MONOMER_4381 or MetaCyc_GHSL_1385_MONOMER_4382 or MetaCyc_GHSL_1385_MONOMER_4383 or MetaCyc_GHSL_1385_MONOMER_4384 or MetaCyc_GHSL_1385_MONOMER_4385 or MetaCyc_GHSL_1385_MONOMER_4386 or MetaCyc_GHSL_1385_MONOMER_4387 or MetaCyc_GHSL_1385_MONOMER_4388 or MetaCyc_GHSL_1385_MONOMER_4389 or MetaCyc_GHSL_1385_MONOMER_4390 or MetaCyc_GHSL_1385_MONOMER_4391 or MetaCyc_GHSL_1385_MONOMER_4392 or MetaCyc_GHSL_1385_MONOMER_4393 or MetaCyc_GHSL_1385_MONOMER_4394 or MetaCyc_GHSL_1385_MONOMER_4395 or MetaCyc_GHSL_1385_MONOMER_4396 or MetaCyc_GHSL_1385_MONOMER_4397 or MetaCyc_GHSL_1385_MONOMER_4398 or MetaCyc_GHSL_1385_MONOMER_4399 or MetaCyc_GHSL_1385_MONOMER_4400 or MetaCyc_GHSL_1385_MONOMER_4401 or MetaCyc_GHSL_1385_MONOMER_4402 or MetaCyc_GHSL_1385_MONOMER_4403 or MetaCyc_GHSL_1385_MONOMER_4404 or MetaCyc_GHSL_1385_MONOMER_4405 or MetaCyc_GHSL_1385_MONOMER_4406 or MetaCyc_GHSL_1385_MONOMER_4407 or MetaCyc_GHSL_1385_MONOMER_4408 or MetaCyc_GHSL_1385_MONOMER_4409 or MetaCyc_GHSL_1385_MONOMER_4410 or MetaCyc_GHSL_1385_MONOMER_4411 or MetaCyc_GHSL_1385_MONOMER_4412 or MetaCyc_GHSL_1385_MONOMER_4413 or MetaCyc_GHSL_1385_MONOMER_4414 or MetaCyc_GHSL_1385_MONOMER_4415 or MetaCyc_GHSL_1385_MONOMER_4416 or MetaCyc_GHSL_1385_MONOMER_4417 or MetaCyc_GHSL_1385_MONOMER_4418 or MetaCyc_GHSL_1385_MONOMER_4419 or MetaCyc_GHSL_1385_MONOMER_4420 or MetaCyc_GHSL_1385_MONOMER_4421 or MetaCyc_GHSL_1385_MONOMER_4422 or MetaCyc_GHSL_1385_MONOMER_4423 or MetaCyc_GHSL_1385_MONOMER_4424 or MetaCyc_GHSL_1385_MONOMER_4425 or MetaCyc_GHSL_1385_MONOMER_4426 or MetaCyc_GHSL_1385_MONOMER_4427 or MetaCyc_GHSL_1385_MONOMER_4428 or MetaCyc_GHSL_1385_MONOMER_4429 or MetaCyc_GHSL_1385_MONOMER_4430 or MetaCyc_GHSL_1385_MONOMER_4431 or MetaCyc_GHSL_1385_MONOMER_4432 or MetaCyc_GHSL_1385_MONOMER_4433 or MetaCyc_GHSL_1385_MONOMER_4434 or MetaCyc_GHSL_1385_MONOMER_4435 or MetaCyc_GHSL_1385_MONOMER_4436 or MetaCyc_GHSL_1385_MONOMER_4437 or MetaCyc_GHSL_1385_MONOMER_4438 or MetaCyc_GHSL_1385_MONOMER_4439 or MetaCyc_GHSL_1385_MONOMER_4440 or MetaCyc_GHSL_1385_MONOMER_4441 or MetaCyc_GHSL_1385_MONOMER_4442 or MetaCyc_GHSL_1385_MONOMER_4443 or MetaCyc_GHSL_1385_MONOMER_4444 or MetaCyc_GHSL_1385_MONOMER_4445 or MetaCyc_GHSL_1385_MONOMER_4446 or MetaCyc_GHSL_1385_MONOMER_4447 or MetaCyc_GHSL_1385_MONOMER_4448 or MetaCyc_GHSL_1385_MONOMER_4449 or MetaCyc_GHSL_1385_MONOMER_4450 or MetaCyc_GHSL_1385_MONOMER_4451 or MetaCyc_GHSL_1385_MONOMER_4452 or MetaCyc_GHSL_1385_MONOMER_4453 or MetaCyc_GHSL_1385_MONOMER_4454 or MetaCyc_GHSL_1385_MONOMER_4455 or MetaCyc_GHSL_1385_MONOMER_4456 or MetaCyc_GHSL_1385_MONOMER_4457 or MetaCyc_GHSL_1385_MONOMER_4458 or MetaCyc_GHSL_1385_MONOMER_4459 or MetaCyc_GHSL_1385_MONOMER_4460 or MetaCyc_GHSL_1385_MONOMER_4461 or MetaCyc_GHSL_1385_MONOMER_4462 or MetaCyc_GHSL_1385_MONOMER_4463 or MetaCyc_GHSL_1385_MONOMER_4464 or MetaCyc_GHSL_1385_MONOMER_4465 or MetaCyc_GHSL_1385_MONOMER_4466 or MetaCyc_GHSL_1385_MONOMER_4467 or MetaCyc_GHSL_1385_MONOMER_4468 or MetaCyc_GHSL_1385_MONOMER_4469 or MetaCyc_GHSL_1385_MONOMER_4470 or MetaCyc_GHSL_1385_MONOMER_4471 or MetaCyc_GHSL_1385_MONOMER_4472 or MetaCyc_GHSL_1385_MONOMER_4473 or MetaCyc_GHSL_1385_MONOMER_4474 or MetaCyc_GHSL_1385_MONOMER_4475 or MetaCyc_GHSL_1385_MONOMER_4476 or MetaCyc_GHSL_1385_MONOMER_4477 or MetaCyc_GHSL_1385_MONOMER_4478 or MetaCyc_GHSL_1385_MONOMER_4479 or MetaCyc_GHSL_1385_MONOMER_4480 or MetaCyc_GHSL_1385_MONOMER_4481 or MetaCyc_GHSL_1385_MONOMER_4482 or MetaCyc_GHSL_1385_MONOMER_4483 or MetaCyc_GHSL_1385_MONOMER_4484 or MetaCyc_GHSL_1385_MONOMER_4485 or MetaCyc_GHSL_1385_MONOMER_4486 or MetaCyc_GHSL_1385_MONOMER_4487 or MetaCyc_GHSL_1385_MONOMER_4488 or MetaCyc_GHSL_1385_MONOMER_4489 or MetaCyc_GHSL_1385_MONOMER_4490 or MetaCyc_GHSL_1385_MONOMER_4491 or MetaCyc_GHSL_1385_MONOMER_4492 or MetaCyc_GHSL_1385_MONOMER_4493 or MetaCyc_GHSL_1385_MONOMER_4494 or MetaCyc_GHSL_1385_MONOMER_4495 or MetaCyc_GHSL_1385_MONOMER_4496 or MetaCyc_GHSL_1385_MONOMER_4497 or MetaCyc_GHSL_1385_MONOMER_4498 or MetaCyc_GHSL_1385_MONOMER_4499 or MetaCyc_GHSL_1385_MONOMER_4500 or MetaCyc_GHSL_1385_MONOMER_4501 or MetaCyc_GHSL_1385_MONOMER_4502 or MetaCyc_GHSL_1385_MONOMER_4503 or MetaCyc_GHSL_1385_MONOMER_4504 or MetaCyc_GHSL_1385_MONOMER_4505 or MetaCyc_GHSL_1385_MONOMER_4506 or MetaCyc_GHSL_1385_MONOMER_4507 or MetaCyc_GHSL_1385_MONOMER_4508 or MetaCyc_GHSL_1385_MONOMER_4509 or MetaCyc_GHSL_1385_MONOMER_4510 or MetaCyc_GHSL_1385_MONOMER_4511 or MetaCyc_GHSL_1385_MONOMER_4512 or MetaCyc_GHSL_1385_MONOMER_4513 or MetaCyc_GHSL_1385_MONOMER_4514 or MetaCyc_GHSL_1385_MONOMER_4515 or MetaCyc_GHSL_1385_MONOMER_4516 or MetaCyc_GHSL_1385_MONOMER_4517 or MetaCyc_GHSL_1385_MONOMER_4518 or MetaCyc_GHSL_1385_MONOMER_4519 or MetaCyc_GHSL_1385_MONOMER_4520 or MetaCyc_GHSL_1385_MONOMER_4521 or MetaCyc_GHSL_1385_MONOMER_4522 or MetaCyc_GHSL_1385_MONOMER_4523 or MetaCyc_GHSL_1385_MONOMER_4524 or MetaCyc_GHSL_1385_MONOMER_4525 or MetaCyc_GHSL_1385_MONOMER_4526 or MetaCyc_GHSL_1385_MONOMER_4527 or MetaCyc_GHSL_1385_MONOMER_4528 or MetaCyc_GHSL_1385_MONOMER_4529 or MetaCyc_GHSL_1385_MONOMER_4530 or MetaCyc_GHSL_1385_MONOMER_4531 or MetaCyc_GHSL_1385_MONOMER_4532 or MetaCyc_GHSL_1385_MONOMER_4533 or MetaCyc_GHSL_1385_MONOMER_4534 or MetaCyc_GHSL_1385_MONOMER_4535 or MetaCyc_GHSL_1385_MONOMER_4536 or MetaCyc_GHSL_1385_MONOMER_4537 or MetaCyc_GHSL_1385_MONOMER_4538 or MetaCyc_GHSL_1385_MONOMER_4539 or MetaCyc_GHSL_1385_MONOMER_4540 or MetaCyc_GHSL_1385_MONOMER_4541 or MetaCyc_GHSL_1385_MONOMER_4542 or MetaCyc_GHSL_1385_MONOMER_4543 or MetaCyc_GHSL_1385_MONOMER_4544 or MetaCyc_GHSL_1385_MONOMER_4545 or MetaCyc_GHSL_1385_MONOMER_4546 or MetaCyc_GHSL_1385_MONOMER_4547 or MetaCyc_GHSL_1385_MONOMER_4548 or MetaCyc_GHSL_1385_MONOMER_4549 or MetaCyc_GHSL_1385_MONOMER_4550 or MetaCyc_GHSL_1385_MONOMER_4551 or MetaCyc_GHSL_1385_MONOMER_4552 or MetaCyc_GHSL_1385_MONOMER_4553 or MetaCyc_GHSL_1385_MONOMER_4554 or MetaCyc_GHSL_1385_MONOMER_4555 or MetaCyc_GHSL_1385_MONOMER_4556 or MetaCyc_GHSL_1385_MONOMER_4557 or MetaCyc_GHSL_1385_MONOMER_4558 or MetaCyc_GHSL_1385_MONOMER_4559 or MetaCyc_GHSL_1385_MONOMER_4560 or MetaCyc_GHSL_1385_MONOMER_4561 or MetaCyc_GHSL_1385_MONOMER_4562 or MetaCyc_GHSL_1385_MONOMER_4563 or MetaCyc_GHSL_1385_MONOMER_4564 or MetaCyc_GHSL_1385_MONOMER_4565 or MetaCyc_GHSL_1385_MONOMER_4566 or MetaCyc_GHSL_1385_MONOMER_4567 or MetaCyc_GHSL_1385_MONOMER_4568 or MetaCyc_GHSL_1385_MONOMER_4569 or MetaCyc_GHSL_1385_MONOMER_4570 or MetaCyc_GHSL_1385_MONOMER_4571 or MetaCyc_GHSL_1385_MONOMER_4572 or MetaCyc_GHSL_1385_MONOMER_4573 or MetaCyc_GHSL_1385_MONOMER_4574 or MetaCyc_GHSL_1385_MONOMER_4575 or MetaCyc_GHSL_1385_MONOMER_4576 or MetaCyc_GHSL_1385_MONOMER_4577 or MetaCyc_GHSL_1385_MONOMER_4578 or MetaCyc_GHSL_1385_MONOMER_4579 or MetaCyc_GHSL_1385_MONOMER_4580 or MetaCyc_GHSL_1385_MONOMER_4581 or MetaCyc_GHSL_1385_MONOMER_4582 or MetaCyc_GHSL_1385_MONOMER_4583 or MetaCyc_GHSL_1385_MONOMER_4584 or MetaCyc_GHSL_1385_MONOMER_4585 or MetaCyc_GHSL_1385_MONOMER_4586 or MetaCyc_GHSL_1385_MONOMER_4587 or MetaCyc_GHSL_1385_MONOMER_4588 or MetaCyc_GHSL_1385_MONOMER_4589 or MetaCyc_GHSL_1385_MONOMER_4590 or MetaCyc_GHSL_1385_MONOMER_4591 or MetaCyc_GHSL_1385_MONOMER_4592 or MetaCyc_GHSL_1385_MONOMER_4593 or MetaCyc_GHSL_1385_MONOMER_4594 or MetaCyc_GHSL_1385_MONOMER_4595 or MetaCyc_GHSL_1385_MONOMER_4596 or MetaCyc_GHSL_1385_MONOMER_4597 or MetaCyc_GHSL_1385_MONOMER_4598 or MetaCyc_GHSL_1385_MONOMER_4599 or MetaCyc_GHSL_1385_MONOMER_4600 or MetaCyc_GHSL_1385_MONOMER_4601 or MetaCyc_GHSL_1385_MONOMER_4602 or MetaCyc_GHSL_1385_MONOMER_4603 or MetaCyc_GHSL_1385_MONOMER_4604 or MetaCyc_GHSL_1385_MONOMER_4605 or MetaCyc_GHSL_1385_MONOMER_4606 or MetaCyc_GHSL_1385_MONOMER_4607 or MetaCyc_GHSL_1385_MONOMER_4608 or MetaCyc_GHSL_1385_MONOMER_4609 or MetaCyc_GHSL_1385_MONOMER_4610 or MetaCyc_GHSL_1385_MONOMER_4611 or MetaCyc_GHSL_1385_MONOMER_4612 or MetaCyc_GHSL_1385_MONOMER_4613 or MetaCyc_GHSL_1385_MONOMER_4614 or MetaCyc_GHSL_1385_MONOMER_4615 or MetaCyc_GHSL_1385_MONOMER_4616 or MetaCyc_GHSL_1385_MONOMER_4617 or MetaCyc_GHSL_1385_MONOMER_4618 or MetaCyc_GHSL_1385_MONOMER_4619 or MetaCyc_GHSL_1385_MONOMER_4620 or MetaCyc_GHSL_1385_MONOMER_4621 or MetaCyc_GHSL_1385_MONOMER_4622 or MetaCyc_GHSL_1385_MONOMER_4623 or MetaCyc_GHSL_1385_MONOMER_4624 or MetaCyc_GHSL_1385_MONOMER_4625 or MetaCyc_GHSL_1385_MONOMER_4626 or MetaCyc_GHSL_1385_MONOMER_4627 or MetaCyc_GHSL_1385_MONOMER_4628 or MetaCyc_GHSL_1385_MONOMER_4629 or MetaCyc_GHSL_1385_MONOMER_4630 or MetaCyc_GHSL_1385_MONOMER_4631 or MetaCyc_GHSL_1385_MONOMER_4632 or MetaCyc_GHSL_1385_MONOMER_4633 or MetaCyc_GHSL_1385_MONOMER_4634 or MetaCyc_GHSL_1385_MONOMER_4635 or MetaCyc_GHSL_1385_MONOMER_4636 or MetaCyc_GHSL_1385_MONOMER_4637 or MetaCyc_GHSL_1385_MONOMER_4638 or MetaCyc_GHSL_1385_MONOMER_4639 or MetaCyc_GHSL_1385_MONOMER_4640 or MetaCyc_GHSL_1385_MONOMER_4641 or MetaCyc_GHSL_1385_MONOMER_4642 or MetaCyc_GHSL_1385_MONOMER_4643 or MetaCyc_GHSL_1385_MONOMER_4644 or MetaCyc_GHSL_1385_MONOMER_4645 or MetaCyc_GHSL_1385_MONOMER_4646 or MetaCyc_GHSL_1385_MONOMER_4647 or MetaCyc_GHSL_1385_MONOMER_4648 or MetaCyc_GHSL_1385_MONOMER_4649 or MetaCyc_GHSL_1385_MONOMER_4650 or MetaCyc_GHSL_1385_MONOMER_4651 or MetaCyc_GHSL_1385_MONOMER_4652 or MetaCyc_GHSL_1385_MONOMER_4653 or MetaCyc_GHSL_1385_MONOMER_4654 or MetaCyc_GHSL_1385_MONOMER_4655 or MetaCyc_GHSL_1385_MONOMER_4656 or MetaCyc_GHSL_1385_MONOMER_4657 or MetaCyc_GHSL_1385_MONOMER_4658 or MetaCyc_GHSL_1385_MONOMER_4659 or MetaCyc_GHSL_1385_MONOMER_4660 or MetaCyc_GHSL_1385_MONOMER_4661 or MetaCyc_GHSL_1385_MONOMER_4662 or MetaCyc_GHSL_1385_MONOMER_4663 or MetaCyc_GHSL_1385_MONOMER_4664 or MetaCyc_GHSL_1385_MONOMER_4665 or MetaCyc_GHSL_1385_MONOMER_4666 or MetaCyc_GHSL_1385_MONOMER_4667 or MetaCyc_GHSL_1385_MONOMER_4668 or MetaCyc_GHSL_1385_MONOMER_4669 or MetaCyc_GHSL_1385_MONOMER_4670 or MetaCyc_GHSL_1385_MONOMER_4671 or MetaCyc_GHSL_1385_MONOMER_4672 or MetaCyc_GHSL_1385_MONOMER_4673 or MetaCyc_GHSL_1385_MONOMER_4674 or MetaCyc_GHSL_1385_MONOMER_4675 or MetaCyc_GHSL_1385_MONOMER_4676 or MetaCyc_GHSL_1385_MONOMER_4677 or MetaCyc_GHSL_1385_MONOMER_4678 or MetaCyc_GHSL_1385_MONOMER_4679 or MetaCyc_GHSL_1385_MONOMER_4680 or MetaCyc_GHSL_1385_MONOMER_4681 or MetaCyc_GHSL_1385_MONOMER_4682 or MetaCyc_GHSL_1385_MONOMER_4683 or MetaCyc_GHSL_1385_MONOMER_4684 or MetaCyc_GHSL_1385_MONOMER_4685 or MetaCyc_GHSL_1385_MONOMER_4686 or MetaCyc_GHSL_1385_MONOMER_4687 or MetaCyc_GHSL_1385_MONOMER_4688 or MetaCyc_GHSL_1385_MONOMER_4689 or MetaCyc_GHSL_1385_MONOMER_4690 or MetaCyc_GHSL_1385_MONOMER_4691 or MetaCyc_GHSL_1385_MONOMER_4692 or MetaCyc_GHSL_1385_MONOMER_4693 or MetaCyc_GHSL_1385_MONOMER_4694 or MetaCyc_GHSL_1385_MONOMER_4695 or MetaCyc_GHSL_1385_MONOMER_4696 or MetaCyc_GHSL_1385_MONOMER_4697 or MetaCyc_GHSL_1385_MONOMER_4698 or MetaCyc_GHSL_1385_MONOMER_4699 or MetaCyc_GHSL_1385_MONOMER_4700 or MetaCyc_GHSL_1385_MONOMER_4701 or MetaCyc_GHSL_1385_MONOMER_4702 or MetaCyc_GHSL_1385_MONOMER_4703 or MetaCyc_GHSL_1385_MONOMER_4704 or MetaCyc_GHSL_1385_MONOMER_4705 or MetaCyc_GHSL_1385_MONOMER_4706 or MetaCyc_GHSL_1385_MONOMER_4707 or MetaCyc_GHSL_1385_MONOMER_4708 or MetaCyc_GHSL_1385_MONOMER_4709 or MetaCyc_GHSL_1385_MONOMER_4710 or MetaCyc_GHSL_1385_MONOMER_4711 or MetaCyc_GHSL_1385_MONOMER_4712 or MetaCyc_GHSL_1385_MONOMER_4713 or MetaCyc_GHSL_1385_MONOMER_4714 or MetaCyc_GHSL_1385_MONOMER_4715 or MetaCyc_GHSL_1385_MONOMER_4716 or MetaCyc_GHSL_1385_MONOMER_4717 or MetaCyc_GHSL_1385_MONOMER_4718 or MetaCyc_GHSL_1385_MONOMER_4719 or MetaCyc_GHSL_1385_MONOMER_4720 or MetaCyc_GHSL_1385_MONOMER_4721 or MetaCyc_GHSL_1385_MONOMER_4722 or MetaCyc_GHSL_1385_MONOMER_4723 or MetaCyc_GHSL_1385_MONOMER_4724 or MetaCyc_GHSL_1385_MONOMER_4725 or MetaCyc_GHSL_1385_MONOMER_4726 or MetaCyc_GHSL_1385_MONOMER_4727 or MetaCyc_GHSL_1385_MONOMER_4728 or MetaCyc_GHSL_1385_MONOMER_4729 or MetaCyc_GHSL_1385_MONOMER_4730 or MetaCyc_GHSL_1385_MONOMER_4731 or MetaCyc_GHSL_1385_MONOMER_4732 or MetaCyc_GHSL_1385_MONOMER_4733 or MetaCyc_GHSL_1385_MONOMER_4734 or MetaCyc_GHSL_1385_MONOMER_4735 or MetaCyc_GHSL_1385_MONOMER_4736 or MetaCyc_GHSL_1385_MONOMER_4737 or MetaCyc_GHSL_1385_MONOMER_4738 or MetaCyc_GHSL_1385_MONOMER_4739 or MetaCyc_GHSL_1385_MONOMER_4740 or MetaCyc_GHSL_1385_MONOMER_4741 or MetaCyc_GHSL_1385_MONOMER_4742 or MetaCyc_GHSL_1385_MONOMER_4743 or MetaCyc_GHSL_1385_MONOMER_4744 or MetaCyc_GHSL_1385_MONOMER_4745 or MetaCyc_GHSL_1385_MONOMER_4746 or MetaCyc_GHSL_1385_MONOMER_4747 or MetaCyc_GHSL_1385_MONOMER_4748 or MetaCyc_GHSL_1385_MONOMER_4749 or MetaCyc_GHSL_1385_MONOMER_4750 or MetaCyc_GHSL_1385_MONOMER_4751 or MetaCyc_GHSL_1385_MONOMER_4752 or MetaCyc_GHSL_1385_MONOMER_4753 or MetaCyc_GHSL_1385_MONOMER_4754 or MetaCyc_GHSL_1385_MONOMER_4755 or MetaCyc_GHSL_1385_MONOMER_4756 or MetaCyc_GHSL_1385_MONOMER_4757 or MetaCyc_GHSL_1385_MONOMER_4758 or MetaCyc_GHSL_1385_MONOMER_4759 or MetaCyc_GHSL_1385_MONOMER_4760 or MetaCyc_GHSL_1385_MONOMER_4761 or MetaCyc_GHSL_1385_MONOMER_4762 or MetaCyc_GHSL_1385_MONOMER_4763 or MetaCyc_GHSL_1385_MONOMER_4764 or MetaCyc_GHSL_1385_MONOMER_4765 or MetaCyc_GHSL_1385_MONOMER_4766 or MetaCyc_GHSL_1385_MONOMER_4767 or MetaCyc_GHSL_1385_MONOMER_4768 or MetaCyc_GHSL_1385_MONOMER_4769 or MetaCyc_GHSL_1385_MONOMER_4770 or MetaCyc_GHSL_1385_MONOMER_4771 or MetaCyc_GHSL_1385_MONOMER_4772 or MetaCyc_GHSL_1385_MONOMER_4773 or MetaCyc_GHSL_1385_MONOMER_4774 or MetaCyc_GHSL_1385_MONOMER_4775 or MetaCyc_GHSL_1385_MONOMER_4776 or MetaCyc_GHSL_1385_MONOMER_4777 or MetaCyc_GHSL_1385_MONOMER_4778 or MetaCyc_GHSL_1385_MONOMER_4779 or MetaCyc_GHSL_1385_MONOMER_4780 or MetaCyc_GHSL_1385_MONOMER_4781 or MetaCyc_GHSL_1385_MONOMER_4782 or MetaCyc_GHSL_1385_MONOMER_4783 or MetaCyc_GHSL_1385_MONOMER_4784 or MetaCyc_GHSL_1385_MONOMER_4785 or MetaCyc_GHSL_1385_MONOMER_4786 or MetaCyc_GHSL_1385_MONOMER_4787 or MetaCyc_GHSL_1385_MONOMER_4788 or MetaCyc_GHSL_1385_MONOMER_4789 or MetaCyc_GHSL_1385_MONOMER_4790 or MetaCyc_GHSL_1385_MONOMER_4791 or MetaCyc_GHSL_1385_MONOMER_4792 or MetaCyc_GHSL_1385_MONOMER_4793 or MetaCyc_GHSL_1385_MONOMER_4794 or MetaCyc_GHSL_1385_MONOMER_4795 or MetaCyc_GHSL_1385_MONOMER_4796 or MetaCyc_GHSL_1385_MONOMER_4797 or MetaCyc_GHSL_1385_MONOMER_4798 or MetaCyc_GHSL_1385_MONOMER_4799 or MetaCyc_GHSL_1385_MONOMER_4800 or MetaCyc_GHSL_1385_MONOMER_4801 or MetaCyc_GHSL_1385_MONOMER_4802 or MetaCyc_GHSL_1385_MONOMER_4803 or MetaCyc_GHSL_1385_MONOMER_4804 or MetaCyc_GHSL_1385_MONOMER_4805 or MetaCyc_GHSL_1385_MONOMER_4806 or MetaCyc_GHSL_1385_MONOMER_4807 or MetaCyc_GHSL_1385_MONOMER_4808 or MetaCyc_GHSL_1385_MONOMER_4809 or MetaCyc_GHSL_1385_MONOMER_4810 or MetaCyc_GHSL_1385_MONOMER_4811 or MetaCyc_GHSL_1385_MONOMER_4812 or MetaCyc_GHSL_1385_MONOMER_4813 or MetaCyc_GHSL_1385_MONOMER_4814